# Cardiolipin Biosynthesis CL(14:0/15:1(11Z)/18:0/25:1(11Z)) (SMP0007992, PW008850)

Organism: Saccharomyces cerevisiae
Category: Metabolite Pathway / Metabolic

## Description
The biosynthesis of cardiolipin (CL) begins in the endoplasmic reticulum. Glycerone phosphate interacts with an NADPH resulting in the release of NADP and glycerol 3-phosphate. Glycerol 3-phosphate reacts with glycerol-3-phosphate O-acyltransferase resulting in the release of 1-acyl-sn-glycerol 3-phosphate (lysophosphatidic acid or LysoPA). The resulting compound reacts with an acyl-CoA via lysophosphatidate acyltransferase, resulting in the release of a phosphatidic acid (PA or 1,2-diacyl-sn-glycerol 3-phosphate). Phosphatidic acid is transported to the mitochondrial outer membrane. Once in, it gets transported into the mitochondrial inner membrane. The phosphatidic acid reacts with cytidine triphosphate through a phosphatidate cytidyltransferase resulting in the release of a CDP-diacylglycerol (CDP-DG). The resulting compound reacts with a glycerol 3-phosphate through a CDP-diacylglycerol-glycerol-3-phosphate 3-phosphatidyltransferase resulting in the release of cytidine monophosphate and phosphatidylglycerophosphate (PGP). PGP reacts with phosphatidylglycerophosphatase GEP4 resulting in the release of phosphatidylglycerol (PG). PG reacts with a CDP-DG through a cardiolipin synthase resulting in the release of CL and cytidine monophosphate. Cardiolipin remodelling begins with the removal of an acyl chain to form 1-monolysocardiolipin (1-MLCL) via the lipase Cld1p. This is followed by the enzyme Taz1p transferring an acyl chain from a phospholipid (e.g. phosphatidylcholine) to reform cardiolipin.

## Steps
1. Hydrogen Ion + Glycerone phosphate + NADPH => NADP + Glycerol 3-phosphate
2. (2E)-Hexadecenoyl-CoA + Glycerol 3-phosphate => Coenzyme A + 1-palmitoylglycerol 3-phosphate; enzyme: Glycerol-3-phosphate O-acyltransferase (GPT2, SCT1)
3. Palmityl-CoA + 1-palmitoylglycerol 3-phosphate => Coenzyme A + PA(14:0/15:1(11Z)); enzyme: oleoyl-CoA: lysophosphatidate acyltransferase (LOA1, ALE1, TGL4, SLC1, TGL5)
4. Transport: PA(14:0/15:1(11Z)) [Mitochondrial Outer Membrane] => PA(14:0/15:1(11Z)) [Inner Membrane]; transporter: Ups1/Mdm35p heterodimer (UPS1, MDM35)
5. Transport: PA(14:0/15:1(11Z)) [Endoplasmic Reticulum] => PA(14:0/15:1(11Z)) [Mitochondrial Outer Membrane]; transporter: ERMES COMPLEX (MMM1, MDM12, MDM10, MDM34)
6. Cytidine triphosphate + PA(14:0/15:1(11Z)) + Hydrogen Ion => CDP-DG(14:0/15:1(11Z)) + Pyrophosphate; enzyme: Phosphatidate cytidylyltransferase (CDS1, TAM41); EC 2.7.7.41
7. CDP-DG(14:0/15:1(11Z)) + Glycerol 3-phosphate => Cytidine monophosphate + PGP(16:0/16:0) + Hydrogen Ion; enzyme: CDP-diacylglycerol--glycerol-3-phosphate 3-phosphatidyltransferase (PGS1); EC 2.7.8.5
8. Water + PGP(16:0/16:0) => PG(16:0/16:0) + Phosphate; enzyme: Phosphatidylglycerophosphatase GEP4, mitochondrial (GEP4); EC 3.1.3.27
9. PG(16:0/16:0) + CDP-DG(18:0/25:1(11Z)) => Cytidine monophosphate + Hydrogen Ion + CL(14:0/15:1(11Z)/18:0/25:1(11Z)); enzyme: Cardiolipin synthase (CMP-forming) (CRD1); EC 2.7.8.41
10. CL(14:0/15:1(11Z)/18:0/25:1(11Z)) => CL(14:0/15:1(11Z)/18:0/25:1(11Z)) (the change is not specified)
11. CL(14:0/15:1(11Z)/18:0/25:1(11Z)) => 1-MLCL(0:0/16:0/16:0/16:0); enzyme: lipase Cldp1 (CENPK1137D_3078)
12. 1-MLCL(0:0/16:0/16:0/16:0) => 2-MLCL(16:0/16:0/16:0/0:0)
13. 2-MLCL(16:0/16:0/16:0/0:0) => 2-MLCL(16:0/16:0/16:0/0:0) (the change is not specified)
14. 2-MLCL(16:0/16:0/16:0/0:0) => CL(14:0/15:1(11Z)/18:0/25:1(11Z)); enzyme: transacylase Taz1p (CENPK1137D_1833)

## Proteins
Glycerol-3-phosphate O-acyltransferase 2 (GPT2, P36148); Glycerol-3-phosphate O-acyltransferase 1 (SCT1, P32784); acyl-CoA:lyso-phospholipid acyltransferase (ALE1, Q08548); Probable 1-acyl-sn-glycerol-3-phosphate acyltransferase (SLC1, P33333); Lipase 4 (TGL4, P36165); Lysophosphatidic acid:oleoyl-CoA acyltransferase 1 (LOA1, Q06508); Lipase 5 (TGL5, Q12043); CDP-diacylglycerol--glycerol-3-phosphate 3-phosphatidyltransferase (PGS1, P25578); Phosphatidate cytidylyltransferase, mitochondrial (TAM41, P53230); Phosphatidylglycerophosphatase GEP4, mitochondrial (GEP4, P38812); Protein UPS1, mitochondrial (UPS1, Q05776); Mitochondrial distribution and morphology protein 34 (MDM34, P53083); Phosphatidate cytidylyltransferase (CDS1, P38221); Mitochondrial distribution and morphology protein 35 (MDM35, O60200); Maintenance of mitochondrial morphology protein 1 (MMM1, P41800); Mitochondrial distribution and morphology protein 10 (MDM10, P18409); Mitochondrial distribution and morphology protein 12 (MDM12, Q92328); Cardiolipin synthase (CMP-forming) (CRD1, Q07560); lipase Cldp1 (CENPK1137D_3078, N1P9W4); transacylase Taz1p (CENPK1137D_1833, N1NWI7)

## Metabolites
(2E)-Hexadecenoyl-CoA; 1-MLCL(0:0/16:0/16:0/16:0); 1-palmitoylglycerol 3-phosphate; 2-MLCL(16:0/16:0/16:0/0:0); CDP-DG(14:0/15:1(11Z)); CDP-DG(18:0/25:1(11Z)); CL(14:0/15:1(11Z)/18:0/25:1(11Z)); Coenzyme A; Cytidine monophosphate; Cytidine triphosphate; Glycerol 3-phosphate; Glycerone phosphate; Hydrogen Ion; NADP; NADPH; PA(14:0/15:1(11Z)); PG(16:0/16:0); PGP(16:0/16:0); Palmityl-CoA; Phosphate; Pyrophosphate; Water

## References
PMID 8196651, PMID 7961476, PMID 15210723, PMID 7476212, PMID 8789261, PMID 9169874, PMID 11544256, PMID 8196765, PMID 24374639, PMID 7608137, PMID 1332308, PMID 8972579, PMID 8203164